heme degradation I in an organism or community that the file does not name
Subsystem of iHsaEC21_CLEAN_with_HMPV_VBOF (MSBIDynamics/HMPV-Host-VBOF), a genome-scale metabolic model of an organism or community that the file does not name. It holds 3 reactions and 11 genes.
The model file names no subsystems; reactions are grouped by the subsystem or pathway that their identifiers have in BiGG, VMH, KEGG or MetaCyc, so a group may be only a fragment of its pathway.

reaction | equation | compartment | EC | gene rule | PMID
RXN-19361 | C12-beta-glucuronosyl-bilirubin-IX alpha + UDP-D-glucuronate <-> bis(beta-glucosyluronate)bilirubin-IX alpha + UDP | CCO-CYTOSOL | 2.4.1.17 | UGT1A1 or UGT1A6 or UGT1A3 or HS17724 or HS16233 or UGT1A5 or B3GAT2 or B3GAT1 or UGT1A4 | -
RXN-19360 | C8-beta-glucuronosyl-bilirubin-IX alpha + UDP-D-glucuronate <-> bis(beta-glucosyluronate)bilirubin-IX alpha + UDP | CCO-CYTOSOL | 2.4.1.17 | UGT1A1 or UGT1A6 or UGT1A3 or HS17724 or HS16233 or UGT1A5 or B3GAT2 or B3GAT1 or UGT1A4 | -
HEME-OXYGENASE-DECYCLIZING-RXN | 3 oxygen + protoheme + 3 a reduced [NADPH-hemoprotein reductase] + 2 H+ <-> (Z,Z)-biliverdin-IX alpha + carbon monoxide + 3 an oxidized [NADPH-hemoprotein reductase] + 3 H2O + Fe2+ | CCO-CYTOSOL | 1.14.14.18 | HMOX1 or HMOX2 | -